One subsystem of iYY1101 (diCenzo-Lab/011_2023_Soybean_FBA), a genome-scale metabolic model of an organism or community that the file does not name: 5 reactions and 16 genes.

1. 5,6-Dihydrouracil:NAD+ oxidoreductase, EC 1.3.1.1
   NAD+ + 5,6-dihydrouracil <-> H+ + NADH + Uracil  (cytoplasm)

2. 3-Oxopropanoate:NAD+ oxidoreductase, EC 1.2.1.15
   H2O + NAD+ + Malonate semialdehyde <-> 2 H+ + NADH + Malonate  (cytoplasm)

3. Acetyl-CoA:malonate CoA-transferase, EC 2.8.3.3
   Acetyl-CoA + Malonate <-> Malonyl-CoA + Acetate  (cytoplasm)

4. Malonyl-CoA carboxy-lyase (acetyl-CoA-forming), EC 4.1.1.9
   H+ + Malonyl-CoA -> CO2 + Acetyl-CoA  (cytoplasm)
   Genes: blr6729

5. Propanoyl-CoA:(acceptor) 2,3-oxidoreductase, EC 1.3.8.7
   FADH2 + Propenoyl-CoA <-> H+ + Propanoyl-CoA + FAD  (cytoplasm)
   Genes: bll0958 or bll2940 or bll6283 or bll6363 or bll6377 or bll6791 or blr0119 or blr0120 or blr0138 or blr0981 or blr2947 or blr2989 or blr3304 or blr3437 or blr7270

Genes: blr6729, bll0958, bll2940, bll6283, bll6363, bll6377, bll6791, blr0119, blr0120, blr0138, blr0981, blr2947, blr2989, blr3304, blr3437, blr7270

Subsystem: bja00410